(68) UDP-glucose biosynthesis in an organism or community that the file does not name
Subsystem of Model Exported from COBRA Toolbox (Porthmeus/MeMoMe), a genome-scale metabolic model of an organism or community that the file does not name. It holds 3 reactions.

1. alpha-D-Glucose 1-phosphate 1,6-phosphomutase (rxn00704), EC 5.4.2.2, 5.4.2.5
   Glucose-1-phosphate <-> D-glucose-6-phosphate  (cytosol)

2. CTP:D-glucose-1-phosphate cytidylyltransferase (rxn00702), EC 2.7.7.33
   CTP + H+ + Glucose-1-phosphate <-> PPi + CDP-glucose  (cytosol)

3. UTP:alpha-D-glucose-1-phosphate uridylyltransferase (rxn00213), EC 2.7.7.9
   UTP + H+ + Glucose-1-phosphate <-> PPi + UDP-glucose  (cytosol)